Pathway: Sulfur cycle - Leuconostoc gelidum JB7
KEGG pathway lge01320
Organism: Leuconostoc gelidum JB7 (Prokaryotes > Bacteria > Bacilli > Leuconostoc)
Derived from the reference map by orthology, which does not show that the pathway is active here.
Class: Pathway map

Sulfur is one of the six most common chemical elements CHNOPS that constitute living organisms. This map shows a biogeochemical cycle of sulfur compounds and how different microorganisms are responsible for chemical transformations under different environments including atmospheric, hydrospheric and lithospheric environments. Details of chemical reactions and responsible enzymes are shown in map00920 for Sulfur metabolism. Here chemical transformations are represented by KEGG modules, including sulfur reduction from elemental sulfur to hydrogen sulfide by sulfur-reducing bacteria and archaea, sulfide oxidation from hydrogen sulfide to elemental sulfur by sulfur-oxidizing phototrophs, sulfur oxidataion from thiosulfate to sulfate by sulfur-oxidizing chemotrophs, dissimilatory sulfate reduction by sulfate-reducing bacteria and archaea, and assimilatory sulfate reduction by both prokaryotes and eukaryotes excluding animals.

## Reactions
* Hydrogen sulfide => L-Cysteine. O-Acetyl-L-serine + Hydrogen sulfide <=> L-Cysteine + Acetate (R00897, EC 2.5.1.47). Catalysed by cysteine synthase: C269_00680.

## Other genes on the map
* C269_05400: hypothetical protein [K16937; EC 1.8.5.2]

## Modules complete in this genome
* Cysteine biosynthesis, serine => cysteine (M00021)
